One subsystem of MAG4 (Sahak212/metabolic_models), a genome-scale metabolic model of an organism or community that the file does not name: 33 reactions and 5 genes.

1. Butanoate:CoA ligase (AMP-forming), EC 6.2.1.2, 6.2.1.3
   ATP + CoA + Butyrate -> PPi + H+ + AMP + Butyryl-CoA  (cytosol)
   Genes: contig_1_38760_37165 or contig_2_708255_709652 or contig_2_866261_867688 or contig_3_343780_345099 or contig_4_751456_749855

2. Palmitate:CoA ligase (AMP-forming), EC 6.2.1.2, 6.2.1.3
   ATP + CoA + Palmitate -> PPi + H+ + AMP + Palmitoyl-CoA  (cytosol)
   Genes: contig_1_38760_37165 or contig_2_708255_709652 or contig_2_866261_867688 or contig_3_343780_345099 or contig_4_751456_749855

3. FACOAL140(ISO), EC 6.2.1.2, 6.2.1.3
   ATP + CoA + fa1 -> PPi + AMP + fa1coa  (cytosol)
   Genes: contig_1_38760_37165 or contig_2_708255_709652 or contig_2_866261_867688 or contig_3_343780_345099 or contig_4_751456_749855

4. FACOAL150(anteiso), EC 6.2.1.2, 6.2.1.3
   ATP + CoA + fa4 -> PPi + AMP + fa4coa  (cytosol)
   Genes: contig_1_38760_37165 or contig_2_708255_709652 or contig_2_866261_867688 or contig_3_343780_345099 or contig_4_751456_749855

5. FACOAL150(ISO), EC 6.2.1.2, 6.2.1.3
   ATP + CoA + fa3 -> PPi + AMP + fa3coa  (cytosol)
   Genes: contig_1_38760_37165 or contig_2_708255_709652 or contig_2_866261_867688 or contig_3_343780_345099 or contig_4_751456_749855

6. FACOAL160(ISO), EC 6.2.1.2, 6.2.1.3
   ATP + CoA + fa6 -> PPi + AMP + fa6coa  (cytosol)
   Genes: contig_1_38760_37165 or contig_2_708255_709652 or contig_2_866261_867688 or contig_3_343780_345099 or contig_4_751456_749855

7. FACOAL170(anteiso), EC 6.2.1.2, 6.2.1.3
   ATP + CoA + fa12 -> PPi + AMP + fa12coa  (cytosol)
   Genes: contig_1_38760_37165 or contig_2_708255_709652 or contig_2_866261_867688 or contig_3_343780_345099 or contig_4_751456_749855

8. FACOAL170(ISO), EC 6.2.1.2, 6.2.1.3
   ATP + CoA + fa11 -> PPi + AMP + fa11coa  (cytosol)
   Genes: contig_1_38760_37165 or contig_2_708255_709652 or contig_2_866261_867688 or contig_3_343780_345099 or contig_4_751456_749855

9. acyl-coenzyme A ligase, EC 6.2.1.2, 6.2.1.3
   ATP + CoA + Myristic acid -> PPi + H+ + AMP + Myristoyl-CoA  (cytosol)
   Genes: contig_1_38760_37165 or contig_2_708255_709652 or contig_2_866261_867688 or contig_3_343780_345099 or contig_4_751456_749855

10. fatty-acid-CoA ligase (decanoate transport via vectoral Co-A coupling), EC 6.2.1.2, 6.2.1.3
   ATP [cytosol] + CoA [cytosol] + H+ [extracellular space] + Decanoate [extracellular space] -> PPi [cytosol] + 2 H+ [cytosol] + AMP [cytosol] + Decanoyl-CoA [cytosol]
   Genes: contig_1_38760_37165 or contig_2_708255_709652 or contig_2_866261_867688 or contig_3_343780_345099 or contig_4_751456_749855

11. fatty-acid-CoA ligase (dodecanoate transport via vectoral Co-A coupling), EC 6.2.1.2, 6.2.1.3
   ATP [cytosol] + CoA [cytosol] + H+ [extracellular space] + ddca [extracellular space] -> PPi [cytosol] + 2 H+ [cytosol] + AMP [cytosol] + Lauroyl-CoA [cytosol]
   Genes: contig_1_38760_37165 or contig_2_708255_709652 or contig_2_866261_867688 or contig_3_343780_345099 or contig_4_751456_749855

12. fatty-acid-CoA ligase (tetradecanoate transport via vectoral Co-A coupling), EC 6.2.1.2, 6.2.1.3
   ATP [cytosol] + CoA [cytosol] + H+ [extracellular space] + Myristic acid [extracellular space] -> PPi [cytosol] + 2 H+ [cytosol] + AMP [cytosol] + Myristoyl-CoA [cytosol]
   Genes: contig_1_38760_37165 or contig_2_708255_709652 or contig_2_866261_867688 or contig_3_343780_345099 or contig_4_751456_749855

13. fatty-acid-CoA ligase (tetradecenoate transport via vectoral Co-A coupling), EC 6.2.1.2, 6.2.1.3
   ATP [cytosol] + CoA [cytosol] + H+ [extracellular space] + tetradecenoate [extracellular space] -> PPi [cytosol] + H+ [cytosol] + AMP [cytosol] + Tetradecenoyl-CoA [cytosol]
   Genes: contig_1_38760_37165 or contig_2_708255_709652 or contig_2_866261_867688 or contig_3_343780_345099 or contig_4_751456_749855

14. fatty-acid-CoA ligase (hexadecanoate transport via vectoral Co-A coupling), EC 6.2.1.2, 6.2.1.3
   ATP [cytosol] + CoA [cytosol] + H+ [extracellular space] + Palmitate [extracellular space] -> PPi [cytosol] + 2 H+ [cytosol] + AMP [cytosol] + Palmitoyl-CoA [cytosol]
   Genes: contig_1_38760_37165 or contig_2_708255_709652 or contig_2_866261_867688 or contig_3_343780_345099 or contig_4_751456_749855

15. fatty-acid-CoA ligase (hexadecenoate transport via vectoral Co-A coupling), EC 6.2.1.2, 6.2.1.3
   ATP [cytosol] + CoA [cytosol] + H+ [extracellular space] + hexadecenoate [extracellular space] -> PPi [cytosol] + H+ [cytosol] + AMP [cytosol] + Hexadecenoyl-CoA [cytosol]
   Genes: contig_1_38760_37165 or contig_2_708255_709652 or contig_2_866261_867688 or contig_3_343780_345099 or contig_4_751456_749855

16. fatty-acid-CoA ligase (octadecanoate transport via vectoral Co-A coupling), EC 6.2.1.2, 6.2.1.3
   ATP [cytosol] + CoA [cytosol] + H+ [extracellular space] + ocdca [extracellular space] -> PPi [cytosol] + 2 H+ [cytosol] + AMP [cytosol] + strcoa [cytosol]
   Genes: contig_1_38760_37165 or contig_2_708255_709652 or contig_2_866261_867688 or contig_3_343780_345099 or contig_4_751456_749855

17. fatty-acid-CoA ligase (octadecenoate transport via vectoral Co-A coupling), EC 6.2.1.2, 6.2.1.3
   ATP [cytosol] + CoA [cytosol] + H+ [extracellular space] + octadecenoate [extracellular space] -> PPi [cytosol] + H+ [cytosol] + AMP [cytosol] + Octadecenoyl-CoA [cytosol]
   Genes: contig_1_38760_37165 or contig_2_708255_709652 or contig_2_866261_867688 or contig_3_343780_345099 or contig_4_751456_749855

18. fatty-acid-CoA ligase (hexanoate transport via vectoral Co-A coupling), EC 6.2.1.2, 6.2.1.3
   ATP [cytosol] + CoA [cytosol] + H+ [extracellular space] + Hexanoate [extracellular space] -> PPi [cytosol] + 2 H+ [cytosol] + AMP [cytosol] + Hexanoyl-CoA [cytosol]
   Genes: contig_1_38760_37165 or contig_2_708255_709652 or contig_2_866261_867688 or contig_3_343780_345099 or contig_4_751456_749855

19. fatty-acid-CoA ligase (octanoate transport via vectoral Co-A coupling), EC 6.2.1.2, 6.2.1.3
   ATP [cytosol] + CoA [cytosol] + H+ [extracellular space] + octanoate [extracellular space] -> PPi [cytosol] + 2 H+ [cytosol] + AMP [cytosol] + Octanoyl-CoA [cytosol]
   Genes: contig_1_38760_37165 or contig_2_708255_709652 or contig_2_866261_867688 or contig_3_343780_345099 or contig_4_751456_749855

20. octanoyl-CoA ligase, EC 6.2.1.2, 6.2.1.3
   ATP + CoA + octanoate -> PPi + H+ + AMP + Octanoyl-CoA  (cytosol)
   Genes: contig_1_38760_37165 or contig_2_708255_709652 or contig_2_866261_867688 or contig_3_343780_345099 or contig_4_751456_749855

21. fatty-acid--CoA ligase (octadecynoate), EC 6.2.1.2, 6.2.1.3
   ATP + CoA + octadecynoate -> PPi + AMP + Octadecynoyl-CoA  (cytosol)
   Genes: contig_1_38760_37165 or contig_2_708255_709652 or contig_2_866261_867688 or contig_3_343780_345099 or contig_4_751456_749855

22. acyl-coenzyme A ligase, EC 6.2.1.2, 6.2.1.3
   ATP + CoA + ocdca -> PPi + H+ + AMP + strcoa  (cytosol)
   Genes: contig_1_38760_37165 or contig_2_708255_709652 or contig_2_866261_867688 or contig_3_343780_345099 or contig_4_751456_749855

23. acyl-coenzyme A ligase, EC 6.2.1.2, 6.2.1.3
   ATP + CoA + ddca -> PPi + H+ + AMP + Lauroyl-CoA  (cytosol)
   Genes: contig_1_38760_37165 or contig_2_708255_709652 or contig_2_866261_867688 or contig_3_343780_345099 or contig_4_751456_749855

24. fatty-acid--CoA ligase (decanoate), peroxisomal, EC 6.2.1.2, 6.2.1.3
   ATP + CoA + Decanoate -> PPi + H+ + AMP + Decanoyl-CoA  (cytosol)
   Genes: contig_1_38760_37165 or contig_2_708255_709652 or contig_2_866261_867688 or contig_3_343780_345099 or contig_4_751456_749855

25. fatty-acid--CoA ligase (Iso-C16:1), EC 6.2.1.2, 6.2.1.3
   ATP + CoA + Fatty acid (Iso-C16:1) <-> PPi + H+ + AMP + Iso-C16:1 CoA  (cytosol)
   Genes: contig_1_38760_37165 or contig_2_708255_709652 or contig_2_866261_867688 or contig_3_343780_345099 or contig_4_751456_749855

26. fatty-acid--CoA ligase (anteiso-C17:1), EC 6.2.1.2, 6.2.1.3
   ATP + CoA + Fatty acid (Anteiso-C17:1) <-> PPi + H+ + AMP + Anteiso-C17:1 CoA  (cytosol)
   Genes: contig_1_38760_37165 or contig_2_708255_709652 or contig_2_866261_867688 or contig_3_343780_345099 or contig_4_751456_749855

27. fatty-acid--CoA ligase (Iso-C17:1), EC 6.2.1.2, 6.2.1.3
   ATP + CoA + Fatty acid (Iso-C17:1) <-> PPi + H+ + AMP + Iso-C17:1 CoA  (cytosol)
   Genes: contig_1_38760_37165 or contig_2_708255_709652 or contig_2_866261_867688 or contig_3_343780_345099 or contig_4_751456_749855

28. fatty-acid--CoA ligase (Iso-C14:0), EC 6.2.1.2, 6.2.1.3
   ATP + CoA + fa1 -> PPi + AMP + Iso-C14:0 CoA  (cytosol)
   Genes: contig_1_38760_37165 or contig_2_708255_709652 or contig_2_866261_867688 or contig_3_343780_345099 or contig_4_751456_749855

29. fatty-acid--CoA ligase (anteiso-C15:0), EC 6.2.1.2, 6.2.1.3
   ATP + CoA + fa4 -> PPi + AMP + Anteiso-C15:0 CoA  (cytosol)
   Genes: contig_1_38760_37165 or contig_2_708255_709652 or contig_2_866261_867688 or contig_3_343780_345099 or contig_4_751456_749855

30. fatty-acid--CoA ligase (Iso-C15:0), EC 6.2.1.2, 6.2.1.3
   ATP + CoA + fa3 -> PPi + AMP + Iso-C15:0 CoA  (cytosol)
   Genes: contig_1_38760_37165 or contig_2_708255_709652 or contig_2_866261_867688 or contig_3_343780_345099 or contig_4_751456_749855

31. fatty-acid--CoA ligase (Iso-C16:0), EC 6.2.1.2, 6.2.1.3
   ATP + CoA + fa6 -> PPi + AMP + Iso-C16:0 CoA  (cytosol)
   Genes: contig_1_38760_37165 or contig_2_708255_709652 or contig_2_866261_867688 or contig_3_343780_345099 or contig_4_751456_749855

32. fatty-acid--CoA ligase (Iso-C17:0), EC 6.2.1.2, 6.2.1.3
   ATP + CoA + fa11 -> PPi + AMP + Iso-C17:0 CoA  (cytosol)
   Genes: contig_1_38760_37165 or contig_2_708255_709652 or contig_2_866261_867688 or contig_3_343780_345099 or contig_4_751456_749855

33. acyl coa transferase (c18:1(c9)), EC 6.2.1.2, 6.2.1.3
   ATP + CoA + Oleate -> PPi + H+ + AMP + cis-octadec-9-enoyl-coa  (cytosol)
   Genes: contig_1_38760_37165 or contig_2_708255_709652 or contig_2_866261_867688 or contig_3_343780_345099 or contig_4_751456_749855

Genes: contig_1_38760_37165, contig_2_708255_709652, contig_2_866261_867688, contig_3_343780_345099, contig_4_751456_749855

Subsystem: capsaicin biosynthesis